Pathway: Taurine and hypotaurine metabolism - Streptomyces sp. SM17
KEGG pathway stsm00430
Organism: Streptomyces sp. SM17 (Prokaryotes > Bacteria > Actinomycetota > Streptomyces)
Genes are placed on KEGG's reference pathway by orthology. The organism may not use every step.
Only part of this genome's gene assignments is listed here.
Class: Metabolism > Metabolism of other amino acids

Reactions:
- Acetyl-CoA <=> Acetyl phosphate. Acetyl-CoA + Orthophosphate <=> CoA + Acetyl phosphate (R00230, EC 2.3.1.8). Catalysed by phosphate acetyltransferase: B9S66_22745.
